One subsystem of Results_151012_glucose_0.25_iMM904_NADcorrected_1127_FTHFLm_YPD_g_m_n_c (tlawrence3/Tasmanian-Devil), a genome-scale metabolic model of Saccharomyces cerevisiae S288C: 7 reactions and 9 genes.
The model file names no subsystems; reactions are grouped by the subsystem or pathway that their identifiers have in BiGG, VMH, KEGG or MetaCyc, so a group may be only a fragment of its pathway.

1. L-alanine transaminase, EC 2.6.1.2
   2_Oxoglutarate + L_Alanine ⇌ L_Glutamate + Pyruvate  (cytosol)
   Genes: ALT2

2. Aspartate transaminase, EC 2.6.1.1
   2_Oxoglutarate + L_Aspartate ⇌ L_Glutamate + Oxaloacetate  (cytosol)
   Genes: AAT2

3. R_ASADi
   4 Phospho L aspartate → L Aspartate 4 semialdehyde  (cytosol)
   Genes: HOM2

4. Aspartate transaminase, EC 2.6.1.1
   2_Oxoglutarate + L_Aspartate ⇌ L_Glutamate + Oxaloacetate  (mitochondrion)
   Genes: AAT1

5. R_ARGSSr
   L_Aspartate + L_Citrulline ⇌ N omega L Arginino succinate  (cytosol)
   Genes: ARG1

6. L-asparaginase, EC 3.5.1.1, 3.5.1.38, 3.5.5.4
   L_Asparagine → L_Aspartate  (cytosol)
   Genes: ASP1

7. Asparagine synthase (glutamine-hydrolysing), EC 6.3.5.4
   L_Aspartate + L_Glutamine → L_Asparagine + L_Glutamate  (cytosol)
   Genes: YML096W or ASN2 or ASN1

Genes: ALT2, ARG1, HOM2, ASP1, YML096W, ASN2, ASN1, AAT2, AAT1

Subsystem: Alanine and Aspartate Metabolism